De Novo Triacylglycerol Biosynthesis TG(i-21:0/i-15:0/8:0) (SMP0041329, PW042233)

Organism: Homo sapiens
Category: Metabolic

Reactions
1. NADH + Dihydroxyacetone phosphate + Hydrogen Ion => NAD + Glycerol 3-phosphate; catalysed by Glycerol-3-phosphate dehydrogenase [NAD(+)], cytoplasmic (GPD1)
2. Isoheneicosanoyl-CoA + Glycerol 3-phosphate => Coenzyme A + LPA(i-21:0/0:0); catalysed by Glycerol-3-phosphate acyltransferase 1, mitochondrial (GPAM)
3. Isopentadecanoyl-CoA + LPA(i-21:0/0:0) => Coenzyme A + PA(i-21:0/i-15:0); catalysed by 1-acyl-sn-glycerol-3-phosphate acyltransferase alpha (AGPAT1)
4. PA(i-21:0/i-15:0) + Water => DG(i-21:0/i-15:0/0:0) + Phosphate; catalysed by Phosphatidate phosphatase LPIN1 (LPIN1)
5. DG(i-21:0/i-15:0/0:0) + Octanoyl-CoA => Coenzyme A + TG(i-21:0/i-15:0/8:0); catalysed by Diacylglycerol O-acyltransferase 1 (DGAT1)

Linked pathways
Glycolysis via Dihydroxyacetone phosphate

Proteins
Glycerol-3-phosphate acyltransferase 1, mitochondrial (GPAM, Q9HCL2); Glycerol-3-phosphate dehydrogenase [NAD(+)], cytoplasmic (GPD1, P21695); 1-acyl-sn-glycerol-3-phosphate acyltransferase alpha (AGPAT1, Q99943); Diacylglycerol O-acyltransferase 1 (DGAT1, O75907); Phosphatidate phosphatase LPIN1 (LPIN1, Q14693)

Metabolites
Coenzyme A; DG(i-21:0/i-15:0/0:0); Dihydroxyacetone phosphate; Glycerol 3-phosphate; Hydrogen Ion; Isoheneicosanoyl-CoA; Isopentadecanoyl-CoA; LPA(i-21:0/0:0); NAD; NADH; Octanoyl-CoA; PA(i-21:0/i-15:0); Phosphate; TG(i-21:0/i-15:0/8:0); Water

Description
A triglyceride (TG, triacylglycerol, TAG, or triacylglyceride) is an ester derived from glycerol and three fatty acids. Triglycerides are the main constituents of body fat in humans and other animals, as well as vegetable fat. They are also present in the blood to enable the bidirectional transference of adipose fat and blood glucose from the liver, and are a major component of human skin oils. (Wikipedia) De novo biosynthesis of triglycerides is also known as the phosphatidic acid pathway, and it is mainly associated with the liver and adipose tissue. All membrane-localized enzymes are coloured dark green in the image. First, dihydroxyacetone phosphate (or glycerone phosphate) from glycolysis is used by the cytosolic enzyme glycerol-3-phosphate dehydrogenase [NAD(+)] to synthesize sn-glycerol 3-phosphate. Second, the mitochondrial outer membrane enzyme glycerol-3-phosphate acyltransferase esterifies an acyl-group to the sn-1 position of sn-glycerol 3-phosphate to form 1-acyl-sn-glycerol 3-phosphate (lysophosphatidic acid or LPA). The next three steps are localized to the endoplasmic reticulum membrane. The enzyme 1-acyl-sn-glycerol-3-phosphate acyltransferase converts LPA into phosphatidic acid (1,2-diacyl-sn-glycerol 3-phosphate) by esterifying an acyl-group to the sn-2 position of the glycerol backbone. Next, magnesium-dependent phosphatidate phosphatase catalyzes the conversion of phosphatidic acid into diacylglycerol. Last, the enzyme diacylglycerol O-acyltransferase synthesizes triacylglycerol from diacylglycerol and a fatty acyl-CoA.

References
PMID 18238778, PMID 21873652, PMID 16214399, PMID 8944226, PMID 24549054, PMID 7772607, PMID 14702039, PMID 17974005